One subsystem of GFM_MEintmetabat1363_SEED_model (celawson87/reverseEcology), a genome-scale metabolic model of an organism or community that the file does not name: 3 reactions and 3 genes.
The model file names no subsystems; reactions are grouped by the subsystem or pathway that their identifiers have in BiGG, VMH, KEGG or MetaCyc, so a group may be only a fragment of its pathway.

1. L-Glutamate racemase, EC 5.1.1.3
   L-Glutamate <-> D-Glutamate  (cytosol_0)
   Genes: kb|g.236098.CDS.891

2. UDP-N-acetylmuramoyl-L-alanine:D-glutamate ligase(ADP-forming), EC 6.3.2.9
   UDP-N-acetylmuramoyl-L-alanine + D-Glutamate + ATP -> H+ + Phosphate + UDP-N-acetylmuramoyl-L-alanyl-D-glutamate + ADP  (cytosol_0)
   Genes: kb|g.236098.CDS.682

3. UDP-N-acetylmuramate:L-alanine ligase (ADP-forming), EC 6.3.2.8
   UDP-MurNAc + ATP + L-Alanine -> UDP-N-acetylmuramoyl-L-alanine + H+ + Phosphate + ADP  (cytosol_0)
   Genes: kb|g.236098.CDS.685

Subsystem: D-Glutamine and D-glutamate metabolism